AGORA2 Clostridium sp AT4: Exchange/demand reaction
Organism: Clostridium sp AT4
98 reactions and 106 genes.

reaction | equation | compartment | EC | gene rule | PMID
DM_atp_c_: Demand for ATP, Cytosolic | ATP + H2O -> ADP + H+ + phosphate | cytosol | - | - | -
dreplication: DNA replication | -> DNA replication | cytosol | - | (BN3656_RS11060 and BN3656_RS01860 and BN3656_RS05855 and (BN3656_RS07050 or BN3656_RS13275) and BN3656_RS02890 and (BN3656_RS04795 or BN3656_RS11435) and BN3656_RS06345 and BN3656_RS01885 and BN3656_RS00635 and BN3656_RS02070 and BN3656_RS02065 and BN3656_RS07710 and BN3656_RS10925 and BN3656_RS01865 and BN3656_RS01880 and (BN3656_RS12175 or BN3656_RS12230) and BN3656_RS00405) or BN3656_RS09775 or BN3656_RS11305 | -
pbiosynthesis: Protein biosynthesis | -> Protein biosynthesis | cytosol | - | (BN3656_RS12610 and BN3656_RS15490 and BN3656_RS03070 and BN3656_RS15530 and BN3656_RS15535 and BN3656_RS09555 and BN3656_RS02900 and BN3656_RS10630 and BN3656_RS12525 and BN3656_RS15520 and BN3656_RS15580 and BN3656_RS15450 and BN3656_RS08345 and BN3656_RS11710 and BN3656_RS15550 and BN3656_RS15575 and BN3656_RS10990 and BN3656_RS12340 and BN3656_RS13455 and BN3656_RS05450 and BN3656_RS09960 and BN3656_RS09550 and BN3656_RS15560 and BN3656_RS15500 and BN3656_RS10935 and BN3656_RS00945 and BN3656_RS05740 and BN3656_RS15525 and BN3656_RS15910 and BN3656_RS12755 and BN3656_RS04560 and BN3656_RS03080 and BN3656_RS04800 and BN3656_RS09295 and BN3656_RS15495 and BN3656_RS09290 and BN3656_RS15890 and BN3656_RS15485 and BN3656_RS15400 and BN3656_RS04790 and BN3656_RS01845 and BN3656_RS15570 and BN3656_RS15885 and BN3656_RS05445 and BN3656_RS15440 and BN3656_RS15480 and BN3656_RS11945 and BN3656_RS15545 and BN3656_RS12140 and BN3656_RS02395 and BN3656_RS11935 and BN3656_RS15445 and BN3656_RS11070 and BN3656_RS12605 and BN3656_RS15505 and (BN3656_RS13250 or BN3656_RS12900 or BN3656_RS12875) and BN3656_RS15395 and BN3656_RS15425 and BN3656_RS15565 and BN3656_RS15540 and BN3656_RS15515 and BN3656_RS01335 and BN3656_RS07090 and BN3656_RS15435 and BN3656_RS15510 and BN3656_RS13760 and BN3656_RS15555 and BN3656_RS04555 and BN3656_RS01185) or BN3656_RS15880 or BN3656_RS13450 or BN3656_RS05825 or BN3656_RS15895 | -
rtranscription: RNA transcription | -> RNA transcription | cytosol | - | BN3656_RS03030 and BN3656_RS15430 and BN3656_RS01840 and BN3656_RS12235 and (BN3656_RS04590 or BN3656_RS04595) and (BN3656_RS13805 or BN3656_RS10265 or BN3656_RS13945) and (BN3656_RS04590 or BN3656_RS04595) | -
Boundary reactions, cytosol, leaves the system: Hydroquinone; Ubiquinol-8; teichuronic acid (GlcA + GalNac, 45 repeating unit).
Boundary reactions, cytosol, both ways: 4,5-dihydroxy-2,3-pentanedione; Produced biomass; Peptidoglycan polymer (n-1 subunits).
Boundary reactions, extracellular space, both ways: 1,2-Diacyl-sn-glycerol (dioctadecanoyl, n-C18:0); Acetate; Acetaldehyde; N-acetyl-D-glucosamine; Adenosylcobalamin; D-alanine; L-alanine; D-Alanyl-D-alanine; S-Adenosyl-L-methionine; Arbutin; L-arginine; Arsenobetaine; Biotin; calcium(2+); Cob(I)alamin; Cadmium; cellobiose; L-cysteinylglycine; Chloride; Carbon dioxide; Co2+; chromate; Cu2+; Ethanol; Fe2+; Fe3+; Ferrichrome; Folate; Formate; D-Fructose; Fumarate; D-Galactose; galactitol; D-Glucosamine; D-glucose; L-glutamate; glycine betaine; Glycerol 3-phosphate; Gly-Cys; proton; Water; Hg2+; L-histidine; L-isoleucine; potassium; Lactose; L-leucine; Maltose; Maltohexaose; maltotriose; D-Mannose; Melibiose; D-Methionine; L-methionine; L-methionine-R-sulfoxide; L-Methionine Sulfoxide; magnesium; Mn2+; D-Mannitol; Sodium; Ammonium; nickel; O2; Ornithine; oxalate(2-); Lead; L-phenylalanine; Protoheme; hydrogenphosphate; (R)-Pantothenate; Diphosphate; Putrescine; Pyridoxal; Riboflavin; Salicin; D-glucitol; Siroheme; sulfate; Spermidine; Succinate; Sucrose; Thiamin; L-threonine; Trehalose; L-tryptophan; L-valine; Xanthine; Zinc.